One subsystem of HepG2model (SysBioChalmers/EnzymeConstrained_humanModels), a genome-scale metabolic model of Homo sapiens: 33 reactions and 29 genes.

reaction | equation | compartment | EC | gene rule | PMID
HMR_3822 | 1-pyrroline-5-carboxylate + 2 H2O + NAD+ => glutamate + H+ + NADH | mitochondria | 1.5.1.12 | ALDH4A1 | -
HMR_3802 | AKG + H+ + NADH + NH3 <=> glutamate + H2O + NAD+ | mitochondria | 1.4.1.3 | GLUD1 or GLUD2 | -
HMR_3804 | AKG + H+ + NADPH + NH3 <=> glutamate + H2O + NADP+ | mitochondria | 1.4.1.3 | GLUD1 or GLUD2 | -
HMR_3827 | AKG + aspartate <=> glutamate + OAA | mitochondria | 2.6.1.1 | GOT2 | -
HMR_4109 | AKG + alanine <=> glutamate + pyruvate | mitochondria | 2.6.1.2 | GPT2 | -
HMR_4693 | 4-aminobutyrate + AKG <=> glutamate + succinate semialdehyde | mitochondria | 2.6.1.19 | ABAT | -
HMR_4287 | H2O + NADP+ + succinate semialdehyde => H+ + NADPH + succinate | mitochondria | 1.2.1.16 | LDHA | -
HMR_4285 | H2O + NAD+ + succinate semialdehyde => H+ + NADH + succinate | mitochondria | 1.2.1.24, 1.2.1.16 | ALDH5A1 | -
HMR_4197 | glutamine + pyruvate => 2-oxoglutaramate + alanine | mitochondria | 2.6.1.15, 2.6.1.63 | AADAT or KYAT3 | -
HMR_4115 | 2-oxoglutaramate + H2O => AKG + NH3 | mitochondria | 3.5.1.3 | NIT2 | -
HMR_3865 | 3-sulfinoalanine + AKG => 3-sulfinylpyruvic acid + glutamate | mitochondria | 2.6.1.1, 2.6.1.7 | GOT2 | -
HMR_6780 | AKG + tyrosine => 4-hydroxyphenylpyruvate + glutamate | mitochondria | 2.6.1.5, 2.6.1.57, 2.6.1.1 | GOT2 or TAT | -
HMR_3862 | asparagine + H2O => aspartate + NH3 | mitochondria | 3.4.19.5 | ASRGL1 | -
HMR_8626 | acetyl-CoA + aspartate => CoA + N-acetyl-L-aspartate | mitochondria | - | - | -
HMR_3870 | GSSG + H+ + NADPH => 2 GSH + NADP+ | mitochondria | 1.8.1.7 | GSR | -
HMR_3873 | 2 ATP + CO2 + H2O + NH3 => 2 ADP + carbamoyl-phosphate + Pi | mitochondria | 6.3.4.16 | CPS1 | -
HMR_8654 | 2 ATP + H+ + HCO3- + NH3 => 2 ADP + carbamoyl-phosphate + Pi | mitochondria | 6.3.4.16 | CPS1 | -
HMR_3892 | glutamine + H2O => glutamate + NH3 | mitochondria | 3.5.1.2, 3.5.1.38 | GLS | -
HMR_4118 | GSSG + H+ + NADPH => 2 GSH + NADP+ | cytosol | 1.8.1.7 | GSR | -
HMR_7641 | D-aspartate + H2O + O2 => H2O2 + NH3 + OAA | peroxisome | 1.4.3.1 | DDO | -
HMR_7642 | D-alanine <=> alanine | cytosol | - | PLPBP | -
HMR_3899 | AKG + alanine <=> glutamate + pyruvate | cytosol | 2.6.1.2 | GPT | -
HMR_3829 | AKG + aspartate <=> glutamate + OAA | cytosol | 2.6.1.1 | GOT1 | -
HMR_3890 | ATP + glutamate + NH3 => ADP + glutamine + Pi | cytosol | 6.3.1.2 | GLUL | -
HMR_9802 | glutamine + H2O => glutamate + NH3 | cytosol | 3.5.1.2, 3.5.1.38 | GLS2 | -
HMR_3903 | aspartate + ATP + glutamine + H2O => AMP + asparagine + glutamate + PPi | cytosol | 6.3.5.4 | ASNS | -
HMR_4172 | asparagine + H2O => aspartate + NH3 | cytosol | 3.5.1.1, 3.5.1.38 | ASRGL1 | -
HMR_3811 | aspartate + ATP + citrulline => AMP + argininosuccinate + PPi | cytosol | 6.3.4.5 | ASS1 | -
HMR_3813 | arginine + fumarate <=> argininosuccinate | cytosol | 4.3.2.1 | ASL or CRCP | -
HMR_3831 | aspartate => fumarate + NH3 | cytosol | 4.3.1.1 | FH | -
HMR_4196 | glutamine + pyruvate => 2-oxoglutaramate + alanine | cytosol | 2.6.1.15, 2.6.1.63 | KYAT1 | -
HMR_4114 | 2-oxoglutaramate + H2O => AKG + NH3 | cytosol | 3.5.1.3 | NIT2 | -
HMR_8628 | H2O + N-acetyl-L-aspartate => acetate + aspartate | cytosol | 3.5.1.15 | ACY3 | -

Genes: GLUD1, GLUD2, ASS1, ASL, CRCP, ALDH4A1, GOT2, GOT1, FH, ASRGL1, GSR, CPS1, GLUL, GLS, GLS2, GPT, ASNS, GPT2, NIT2, KYAT1, AADAT, KYAT3, LDHA, ABAT, TAT, DDO, PLPBP, ACY3, ALDH5A1

Subsystem: Alanine, aspartate and glutamate metabolism